Lipoic acid metabolism in Prochlorococcus marinus (strain NATL2A)
Subsystem of Path2Models BMID000000140928, a genome-scale metabolic model of Prochlorococcus marinus (strain NATL2A). It holds 6 reactions and 4 genes.
The model assigns no subsystems; reactions are grouped by the KEGG pathway of their KEGG reaction, so a group may be only a fragment of its pathway. Arrows are two-way because the pipeline did not curate directions.

1. R07771, EC 2.7.7.63
   AMP + a [lipoyl-carrier protein] N6-lipoyl-L-lysine <-> lipoyl-AMP(1-) + apoprotein  (intracellular)
   Genes: PMN2A_1869

2. ATP:lipoate adenylyltransferase, EC 2.7.7.63
   H(+) + lipoate + ATP <-> diphosphate(3-) + lipoyl-AMP(1-)  (intracellular)
   Genes: PMN2A_1869

3. lipoyl-[acp]:protein N6-lipoyltransferase, EC 2.3.1.181
   holo-[acyl-carrier protein] + a [lipoyl-carrier protein] N6-lipoyl-L-lysine <-> Lipoyl-[acp] + apoprotein  (intracellular)
   Genes: PMN2A_1736

4. octanoyl-[acp]:sulfur sulfurtransferase, EC 2.8.1.8
   2 5'-deoxyadenosine + 2 L-methionine zwitterion + Lipoyl-[acp] <-> 2 S-adenosyl-L-methionine + 2 a sulfur acceptor + octanoyl-[acyl-carrier protein]  (intracellular)
   Genes: PMN2A_0652 or PMN2A_1080

5. protein N6-(octanoyl)lysine:sulfur sulfurtransferase, EC 2.8.1.8
   2 5'-deoxyadenosine + 2 L-methionine zwitterion + a [lipoyl-carrier protein] N6-lipoyl-L-lysine <-> 2 S-adenosyl-L-methionine + Protein N6-(octanoyl)lysine + 2 a sulfur acceptor  (intracellular)
   Genes: PMN2A_0652 or PMN2A_1080

6. octanoyl-[acp]:protein N6-octanoyltransferase, EC 2.3.1.181
   apoprotein + octanoyl-[acyl-carrier protein] <-> Protein N6-(octanoyl)lysine + holo-[acyl-carrier protein]  (intracellular)
   Genes: PMN2A_1736

Genes: PMN2A_0652, PMN2A_1080, PMN2A_1736, PMN2A_1869